Nicotinate and nicotinamide metabolism in Methanosaeta concilii (strain ATCC 5969 / DSM 3671 / JCM 10134 / NBRC 103675 / OCM 69 / GP-6)
Subsystem of Path2Models BMID000000140970, a genome-scale metabolic model of Methanosaeta concilii (strain ATCC 5969 / DSM 3671 / JCM 10134 / NBRC 103675 / OCM 69 / GP-6). It holds 15 reactions and 16 genes.
The model assigns no subsystems; reactions are grouped by the KEGG pathway of their KEGG reaction, so a group may be only a fragment of its pathway. Arrows are two-way because the pipeline did not curate directions.

reaction | equation | compartment | EC | gene rule | PMID
MNXR8773_i: 6-oxo-1,4,5,6-tetrahydronicotinate amidohydrolase | 2 H2O + 1,4,5,6-tetrahydro-6-oxonicotinate ⇌ NH4(+) + 2-formylglutarate(2-) | intracellular | 3.5.2.18 | MCON_RS10830 | -
MNXR3835_i: Nicotinamide amidohydrolase | H2O + nicotinamide ⇌ NH4(+) + nicotinate | intracellular | 3.5.1.19 | MCON_RS07580 | -
MNXR3769_i: deamido-NAD+:ammonia ligase (AMP-forming) | H(+) + diphosphate(3-) + AMP + NAD(+) ⇌ NH4(+) + ATP + deamido-NAD(2-) | intracellular | 6.3.1.5, 6.3.5.1 | MCON_RS08020 | -
MNXR3836_i: ATP:nicotinamide-nucleotide adenylyltransferase | H(+) + nicotinate beta-D-ribonucleotide + ATP ⇌ diphosphate(3-) + deamido-NAD(2-) | intracellular | 2.7.7.1, 2.7.7.18 | MCON_RS10180 | -
MNXR33034_i: Deamido-NAD+:L-glutamine amido-ligase (AMP-forming) | H2O + ATP + deamido-NAD(2-) + L-glutamine zwitterion ⇌ H(+) + diphosphate(3-) + AMP + NAD(+) + L-glutamate | intracellular | 6.3.1.5, 6.3.5.1 | MCON_RS08020 or MetaCyc_GHHN_1573_MONOMER | -
MNXR55081_i: L-aspartate:NAD+ oxidoreductase (deaminating) | H(+) + H(+) + NADH(2-) + Iminoaspartate ⇌ L-aspartate(1-) + NAD(+) | intracellular | 1.4.1.21 | MCON_RS05025 | -
MNXR60407_i: L-aspartate:NADP+ oxidoreductase (deaminating) | H(+) + H(+) + Iminoaspartate + NADPH ⇌ L-aspartate(1-) + NADP(+) | intracellular | 1.4.1.21 | MCON_RS05025 | -
MNXR55085_i: L-aspartate:oxygen oxidoreductase | H(+) + hydrogen peroxide + Iminoaspartate ⇌ dioxygen + L-aspartate(1-) | intracellular | 1.4.3.16 | MCON_RS05025 | -
MNXR3759_i: ATP:NAD+ 2'-phosphotransferase | H(+) + NADP(+) + ADP ⇌ ATP + NAD(+) | intracellular | 2.7.1.23 | MCON_RS08895 or MetaCyc_GHHN_2080_MONOMER or MetaCyc_GHHN_1745_MONOMER | -
MNXR3827_i: ATP:nicotinamide-nucleotide adenylyltransferase | H(+) + ATP + beta-nicotinamide D-ribonucleotide ⇌ diphosphate(3-) + NAD(+) | intracellular | 2.7.7.1, 2.7.7.18 | MCON_RS10180 or MetaCyc_GHHN_1988_MONOMER | -
MNXR3771_i: NADPH:NAD+ oxidoreductase | NADPH + NAD(+) ⇌ NADH(2-) + NADP(+) | intracellular | 1.6.1.1, 1.6.1.2 | MCON_RS08895 | -
MNXR55770_i: Nicotinate-nucleotide:pyrophosphate phosphoribosyltransferase (carboxylating) | 2 H(+) + 5-phosphoribosyl diphosphate + quinolinate(2-) ⇌ diphosphate(3-) + CO(2) + nicotinate beta-D-ribonucleotide | intracellular | 2.4.2.19 | nadC or MetaCyc_GHHN_994_MONOMER | -
MNXR3870_i: Nicotinate D-ribonucleotide phosphohydrolase | nicotinate beta-D-ribonucleotide + H2O ⇌ beta-D-ribosylnicotinate + phosphate | intracellular | 3.1.3.5 | surE | -
MNXR55871_i: glycerone phosphate:iminosuccinate alkyltransferase (cyclizing) | Iminoaspartate + glycerone phosphate ⇌ 2 H2O + quinolinate(2-) + phosphate | intracellular | 2.5.1.72 | nadA or MetaCyc_GHHN_2293_MONOMER | -
MNXR15016_i: Nicotinamide ribonucleotide phosphohydrolase | H2O + beta-nicotinamide D-ribonucleotide ⇌ beta-nicotinamide D-riboside + phosphate | intracellular | 3.1.3.5 | surE or MetaCyc_GHHN_254_MONOMER | -